# Vitamin B6 metabolism - Micromonospora sp. L5
KEGG pathway mil00750
Organism: Micromonospora sp. L5 (Prokaryotes > Bacteria > Actinomycetota > Micromonospora)
The steps and any description are KEGG's general ones. This genome's genes are matched to them by orthology.
Class: Metabolism > Metabolism of cofactors and vitamins

[Reactions]
- 2-Oxo-3-hydroxy-4-phosphobutanoate <=> O-Phospho-4-hydroxy-L-threonine. O-Phospho-4-hydroxy-L-threonine + 2-Oxoglutarate <=> 2-Oxo-3-hydroxy-4-phosphobutanoate + L-Glutamate (R05085, EC 2.6.1.52). Catalysed by phosphoserine aminotransferase: ML5_0705.
- Pyridoxine phosphate => Pyridoxal phosphate. Pyridoxine phosphate + Oxygen <=> Hydrogen peroxide + Pyridoxal phosphate (R00278, EC 1.4.3.5). Catalysed by pyridoxamine 5'-phosphate oxidase: ML5_0707.
- D-Ribose 5-phosphate + D-Glyceraldehyde 3-phosphate + L-Glutamine => Pyridoxal phosphate. D-Ribose 5-phosphate + D-Glyceraldehyde 3-phosphate + L-Glutamine <=> Pyridoxal phosphate + L-Glutamate + 3 H2O + Orthophosphate (R10089, EC 4.3.3.6). Catalysed by pyridoxal 5'-phosphate synthase pdxS subunit: ML5_2371; pyridoxal 5'-phosphate synthase pdxT subunit: ML5_2372.
- O-Phospho-4-hydroxy-L-threonine => 4-Hydroxy-L-threonine. O-Phospho-4-hydroxy-L-threonine + H2O <=> 4-Hydroxy-L-threonine + Orthophosphate (R05086, EC 4.2.3.1). Catalysed by threonine synthase: ML5_1389, ML5_2739, ML5_3153.
- Pyridoxine <=> Pyridoxal. Pyridoxine + NADP+ <=> Pyridoxal + NADPH + H+ (R01708, EC 1.1.1.65). Catalysed by pyridoxine 4-dehydrogenase: ML5_0119, ML5_2031, ML5_3900.
- Pyridoxal => Pyridoxal phosphate. ATP + Pyridoxal <=> ADP + Pyridoxal phosphate (R00174, EC 2.7.1.35). Catalysed by pyridoxine kinase: ML5_5200.
- Pyridoxine <=> Pyridoxal. Pyridoxine + Oxygen <=> Pyridoxal + Hydrogen peroxide (R01711, EC 1.4.3.5). Catalysed by pyridoxamine 5'-phosphate oxidase: ML5_0707.
- Pyridoxine => Pyridoxine phosphate. ATP + Pyridoxine <=> ADP + Pyridoxine phosphate (R01909, EC 2.7.1.35). Catalysed by pyridoxine kinase: ML5_5200.
- Pyridoxamine phosphate => Pyridoxal phosphate. Pyridoxamine phosphate + H2O + Oxygen <=> Pyridoxal phosphate + Ammonia + Hydrogen peroxide (R00277, EC 1.4.3.5). Catalysed by pyridoxamine 5'-phosphate oxidase: ML5_0707.
- Pyridoxamine <=> Pyridoxal. Pyridoxamine + H2O + Oxygen <=> Pyridoxal + Ammonia + Hydrogen peroxide (R01710, EC 1.4.3.5). Catalysed by pyridoxamine 5'-phosphate oxidase: ML5_0707.
- Pyridoxamine => Pyridoxamine phosphate. ATP + Pyridoxamine <=> ADP + Pyridoxamine phosphate (R02493, EC 2.7.1.35). Catalysed by pyridoxine kinase: ML5_5200.

[Modules complete in this genome]
- Pyridoxal phosphate biosynthesis, R5P + glyceraldehyde-3P + glutamine => pyridoxal-P (M00916)
